inosine 5'-phosphate degradation in an organism or community that the file does not name
Subsystem of GCA_010669225.1 (dienerlab/2026_strain_course), a genome-scale metabolic model of an organism or community that the file does not name. It holds 13 reactions and 3 genes.

- H2O + NAD + IMP ⇌ H+ + NADH + XMP in the cytosol. IMP:NAD+ oxidoreductase (EC 1.1.1.205), encoded by CP048627_1_652. KEGG R01130; MetaNetX MNXR100830.
- Phosphate + Adenosine ⇌ Adenine + Ribose 1-phosphate in the cytosol. Adenosine:phosphate alpha-D-ribosyltransferase (EC 2.4.2.1), encoded by CP048627_1_181. KEGG R01561; MetaNetX MNXR103343.
- Phosphate + Deoxyadenosine ⇌ Adenine + deoxyribose-1-phosphate in the cytosol. Deoxyadenosine:orthophosphate ribosyltransferase (EC 2.4.2.1), encoded by CP048627_1_181. KEGG R02557; MetaNetX MNXR103344.
- Phosphate + Deoxyguanosine ⇌ Guanine + deoxyribose-1-phosphate in the cytosol. Deoxyguanosine:orthophosphate ribosyltransferase (EC 2.4.2.2, 2.4.2.4), encoded by CP048627_1_181 or CP048627_1_516. KEGG R01969; MetaNetX MNXR103346.
- Phosphate + Guanosine ⇌ Ribose 1-phosphate + Guanine in the cytosol. guanosine:phosphate alpha-D-ribosyltransferase (EC 2.4.2.1), encoded by CP048627_1_181. KEGG R02147; MetaNetX MNXR103345.
- Phosphate + Inosine ⇌ Ribose 1-phosphate + HYXN in the cytosol. inosine:phosphate alpha-D-ribosyltransferase (EC 2.4.2.1), encoded by CP048627_1_181. KEGG R01863; MetaNetX MNXR103347.
- Phosphate + Deoxyinosine ⇌ HYXN + deoxyribose-1-phosphate in the cytosol. Deoxyinosine:orthophosphate ribosyltransferase (EC 2.4.2.2, 2.4.2.4), encoded by CP048627_1_181 or CP048627_1_516. KEGG R02748; MetaNetX MNXR103348.
- Phosphate + Deoxyuridine ⇌ Uracil + deoxyribose-1-phosphate in the cytosol. deoxyuridine:orthophosphate 2-deoxy-D-ribosyltransferase (EC 2.4.2.2, 2.4.2.4), encoded by CP048627_1_181 or CP048627_1_516. KEGG R02484; MetaNetX MNXR97818.
- Phosphate + Nebularine ⇌ Ribose 1-phosphate + Purine in the cytosol. purine-nucleoside:phosphate ribosyltransferase (EC 2.4.2.1), encoded by CP048627_1_181. KEGG R08368; MetaNetX MNXR103350.
- Phosphate + N-Ribosylnicotinamide → H+ + Ribose 1-phosphate + Nicotinamide in the cytosol. N-Ribosylnicotinamide:orthophosphate ribosyltransferase (EC 2.4.2.1), encoded by CP048627_1_181. KEGG R02294; MetaNetX MNXR103048.
- Phosphate + Nicotinate D-ribonucleoside → H+ + Ribose 1-phosphate + Niacin in the cytosol. Nicotinate D-ribonucleoside:orthophosphate ribosyltransferase (EC 2.4.2.1), encoded by CP048627_1_181. KEGG R02295; MetaNetX MNXR102011.
- Phosphate + Xanthosine → Ribose 1-phosphate + XAN in the cytosol. Xanthosine:orthophosphate ribosyltransferase (EC 2.4.2.1), encoded by CP048627_1_181. KEGG R02297; MetaNetX MNXR103349.
- H2O + NAD + 6-Thioinosine 5'-monophosphate ⇌ H+ + NADH + 6-Thioxanthine 5'-monophosphate in the cytosol. 6-thioinosine 5'-monophosphate:NAD+ oxidoreductase (EC 1.1.1.205), encoded by CP048627_1_652. KEGG R08240; MetaNetX MNXR95106.

Genes: CP048627_1_652, CP048627_1_181, CP048627_1_516